One subsystem of Lactobacillus plantarum strain CGMCC 8198 (Tjmoutinho/Lactobacillus), a genome-scale metabolic model of Lactiplantibacillus plantarum: 18 reactions and 19 genes.
The model file names no subsystems; reactions are grouped by the subsystem or pathway that their identifiers have in BiGG, VMH, KEGG or MetaCyc, so a group may be only a fragment of its pathway.

reaction | equation | compartment | EC | gene rule | PMID
acetyl-CoA:L-serine O-acetyltransferase | Acetyl-CoA + L-Serine -> CoA + O-Acetyl-L-serine | cytosol | 2.3.1.30 | 1590_._308_._peg_._2070 | -
Methylthioadenosine methylthioribohydrolase | H2O + 5-Methylthioadenosine <-> Adenine + 5-Methylthio-D-ribose | cytosol | 3.2.2.16, 3.2.2.9 | 1590_._308_._peg_._1728 and 1590_._308_._peg_._1728 | -
S-Adenosyl-L-homocysteine homocysteinylribohydrolase | H2O + S-Adenosyl-homocysteine <-> Adenine + S-Ribosylhomocysteine | cytosol | 3.2.2.9 | 1590_._308_._peg_._1728 and 1590_._308_._peg_._1728 | -
L-Cysteine hydrogen-sulfide-lyase (deaminating; pyruvate-forming) | H2O + L-Cysteine -> NH3 + Pyruvate + H+ + H2S | cytosol | 4.1.99.1, 4.4.1.1, 4.4.1.28 | 1590_._308_._peg_._2071 | -
O4-succinyl-L-homoserine:hydrogen sulfide S-(3-amino-3-carboxypropyl)transferase | H2S + O-Succinyl-L-homoserine -> Succinate + Homocysteine | cytosol | 2.5.1.-, 2.5.1.48 | 1590_._308_._peg_._2024 | -
S-Adenosyl-L-methionine:L-homocysteine S-methyltransferase | S-Adenosyl-L-methionine + Homocysteine -> S-Adenosyl-homocysteine + L-Methionine + H+ | cytosol | 2.1.1.10 | 1590_._308_._peg_._892 | -
S-Adenosyl-L-homocysteine hydrolase | H2O + S-Adenosyl-homocysteine <-> Homocysteine + Adenosine | cytosol | 3.3.1.1 | 1590_._308_._peg_._2991 or 1590_._308_._peg_._1208 | -
5-Methyltetrahydropteroyltri-L-glutamate:L-homocysteine S-methyltransferase | Homocysteine + 5-Methyltetrahydropteroyltri-L-glutamate <-> L-Methionine + Tetrahydropteroyltri-L-glutamate | cytosol | 2.1.1.14 | 1590_._308_._peg_._1386 or 1590_._308_._peg_._947 | -
ATP:L-methionine S-adenosyltransferase | H2O + ATP + L-Methionine -> Phosphate + PPi + S-Adenosyl-L-methionine + H+ | cytosol | 2.5.1.6 | 1590_._308_._peg_._896 | -
2-keto-4-methylthiobutyrate transamination | L-Glutamate + 4-methylthio 2-oxobutyrate <-> 2-Oxoglutarate + L-Methionine | cytosol | 2.6.1.5, 2.6.1.57 | 1590_._308_._peg_._2587 | -
5-Methyltetrahydrofolate:L-homocysteine S-methyltransferase | Homocysteine + 5-Methyltetrahydrofolate -> L-Methionine + Tetrahydrofolate | cytosol | 2.1.1.13 | - | -
O-acetyl-L-homoserine:hydrogen sulfide S-(3-amino-3-carboxypropyl)transferase | H2S + O-Acetyl-L-homoserine -> Acetate + Homocysteine | cytosol | 2.5.1.49, 4.2.99.10 | 1590_._308_._peg_._2024 | -
O-Acetyl-L-homoserine succinate-lyase (adding cysteine) | L-Cysteine + O-Acetyl-L-homoserine <-> Acetate + H+ + Cystathionine | cytosol | 2.5.1.48 | 1590_._308_._peg_._2165 | -
Acetyl-CoA:L-homoserine O-acetyltransferase | Acetyl-CoA + L-Homoserine -> CoA + O-Acetyl-L-homoserine | cytosol | 2.3.1.31 | 1590_._308_._peg_._217 | -
O-acetyl-L-homoserine acetate-lyase (L-homocysteine forming) | H2S2O3 + O-Acetyl-L-homoserine + trdrd -> Acetate + H+ + Sulfite + Homocysteine + trdox | cytosol | - | 1590_._308_._peg_._2024 | -
3-Mercaptolactate:NAD+ oxidoreductase | NAD + 3-Mercaptolactate <-> NADH + H+ + Mercaptopyruvate | cytosol | 1.1.1.27 | 1590_._308_._peg_._1873 or 1590_._308_._peg_._194 or 1590_._308_._peg_._224 or 1590_._308_._peg_._2597 or 1590_._308_._peg_._779 | -
Succinyl-CoA:L-homoserine O-succinyltransferase | Succinyl-CoA + L-Homoserine -> CoA + O-Succinyl-L-homoserine | cytosol | 2.3.1.46 | 1590_._308_._peg_._2025 | -
O-Succinyl-L-homoserine succinate-lyase (deaminating; 2-oxobutanoate-forming) | H2O + O-Succinyl-L-homoserine -> NH3 + Succinate + H+ + 2-Oxobutyrate | cytosol | 2.5.1.48, 4.3.1.- | 1590_._308_._peg_._2165 | -

Genes: 1590_._308_._peg_._2070, 1590_._308_._peg_._1728, 1590_._308_._peg_._892, 1590_._308_._peg_._2024, 1590_._308_._peg_._1386, 1590_._308_._peg_._947, 1590_._308_._peg_._2071, 1590_._308_._peg_._896, 1590_._308_._peg_._2165, 1590_._308_._peg_._217, 1590_._308_._peg_._1873, 1590_._308_._peg_._194, 1590_._308_._peg_._224, 1590_._308_._peg_._2597, 1590_._308_._peg_._779, 1590_._308_._peg_._2587, 1590_._308_._peg_._2991, 1590_._308_._peg_._1208, 1590_._308_._peg_._2025

Subsystem: Cysteine and methionine metabolism